EMBL GEMs Peptostreptococcus anaerobius VPI 4330 DSM 2949: Fatty Acid Metabolism
Organism: Peptostreptococcus anaerobius VPI 4330 DSM 2949
3 reactions.
The model file names no subsystems; reactions are grouped by the subsystem or pathway that their identifiers have in BiGG, VMH, KEGG or MetaCyc, so a group may be only a fragment of its pathway.

reaction | equation | compartment | EC | gene rule | PMID
DESAT16: Palmitoyl CoA desaturase  n C160CoA   n C161CoA | H+ + NADPH + O2 + Palmitoyl-CoA (n-C16:0CoA) -> 2 H2O + Hexadecenoyl-CoA (n-C16:1CoA) + NADP+ | cytosol | 1.14.19.1 | - | -
FAO10 | ATP + 9 CoA + 7 FAD + 8 H2O + 8 NAD+ + Octadecenoate (n-C18:1) -> 9 Acetyl-CoA + AMP + 7 FADH2 + 8 H+ + 8 NADH + Diphosphate | cytosol | - | - | -
FAS200 | 3 H+ + Malonyl-CoA + 2 NADPH + Octadecanoate (n-C18:0) -> CO2 + CoA + H2O + 2 NADP+ + Arachidic acid | cytosol | - | - | -